Sphingolipid metabolism in [Eubacterium] sp. CAG:115 (metagenomic species pangenome msp_0047)
Subsystem of Gut microbiome atlas model msp_0047, a genome-scale metabolic model of [Eubacterium] sp. CAG:115 (metagenomic species pangenome msp_0047). It holds 9 reactions.
The model file names no subsystems; reactions are grouped by the subsystem or pathway that their identifiers have in BiGG, VMH, KEGG or MetaCyc, so a group may be only a fragment of its pathway.

- NADPH + H+ + 3-Dehydrosphinganine -> NADP + Sphinganine in the cytosol. Sphinganine:NADP+ 3-oxidoreductase (EC 1.1.1.102), no gene assigned.
- H2O + LacCer -> beta D-Galactose + Glucocerebroside in the cytosol. beta-D-Galactosyl-1,4-beta-D-glucosylceramide galactohydrolase (EC 3.2.1.23), no gene assigned.
- H2O + Glucocerebroside -> D-Glucose + Ceramide in the cytosol. D-Glucosyl-N-acylsphingosine glucohydrolase (EC 3.2.1.45), no gene assigned.
- H2O + GM4 -> Neu5Ac + Cerebroside in the cytosol. Acylneuraminyl hydrolase (EC 3.2.1.18), no gene assigned.
- H2O + Cerebroside -> Galactose + Ceramide in the cytosol. D-Galactosyl-N-acylsphingosine galactohydrolase (EC 3.2.1.46), no gene assigned.
- H2O + Cerebroside -> Ceramide + beta D-Galactose in the cytosol. D-galactosyl-N-acylsphingosine galactohydrolase (EC 3.2.1.46), no gene assigned.
- H2O + Sulfatide -> Sulfate + H+ + Cerebroside in the cytosol. Sulfatide sulfohydrolase (EC 3.1.6.1, 3.1.6.8), no gene assigned.
- H2O + LacCer -> Galactose + Glucocerebroside in the cytosol. beta-D-Galactosyl-1,4-beta-D-glucosylceramide galactohydrolase (EC 3.2.1.23), no gene assigned.
- H2O + Digalactosylceramide -> Galactose + Cerebroside in the cytosol. Digalactosylceramide galactohydrolase (EC 3.2.1.22), no gene assigned.